Cardiolipin Biosynthesis CL(18:0/18:0/16:0/18:4(6Z,9Z,12Z,15Z)) (SMP0212366)

Organism: Homo sapiens
Category: Metabolite Pathway / Metabolic

Summary
Cardiolipin (CL) is an important component of the inner mitochondrial membrane where it constitutes about 20% of the total lipid composition. It is essential for the optimal function of numerous enzymes that are involved in mitochondrial energy metabolism (Wikipedia). Cardiolipin biosynthesis occurs mainly in the mitochondria, but there also exists an alternative synthesis route for CDP-diacylglycerol that takes place in the endoplasmic reticulum. This second route may supplement this pathway. All membrane-localized enzymes are coloured dark green in the image. First, dihydroxyacetone phosphate (or glycerone phosphate) from glycolysis is used by the cytosolic enzyme glycerol-3-phosphate dehydrogenase [NAD(+)] to synthesize sn-glycerol 3-phosphate. Second, the mitochondrial outer membrane enzyme glycerol-3-phosphate acyltransferase esterifies an acyl-group to the sn-1 position of sn-glycerol 3-phosphate to form 1-acyl-sn-glycerol 3-phosphate (lysophosphatidic acid or LPA). Third, the enzyme 1-acyl-sn-glycerol-3-phosphate acyltransferase converts LPA into phosphatidic acid (PA or 1,2-diacyl-sn-glycerol 3-phosphate) by esterifying an acyl-group to the sn-2 position of the glycerol backbone. PA is then transferred to the inner mitochondrial membrane to continue cardiolipin synthesis. Fourth, magnesium-dependent phosphatidate cytidylyltransferase catalyzes the conversion of PA into CDP-diacylglycerol. Fifth, CDP-diacylglycerol--glycerol-3-phosphate 3-phosphatidyltransferase synthesizes phosphatidylglycerophosphate (PGP). Sixth, phosphatidylglycerophosphatase and protein-tyrosine phosphatase dephosphorylates PGP to form phosphatidylglycerol (PG). Last, cardiolipin synthase catalyzes the synthesis of cardiolipin by transferring a phosphatidyl group from a second CDP-diacylglycerol to PG. It requires a divalent metal cation cofactor.

Reactions among these elements
1. Dihydroxyacetone phosphate + NADH => Glycerol 3-phosphate + NAD; catalysed by Glycerol-3-phosphate dehydrogenase [NAD(+)], cytoplasmic (GPD1)
2. Stearoyl-CoA + Glycerol 3-phosphate => Coenzyme A + LysoPA(18:0/0:0); catalysed by Glycerol-3-phosphate acyltransferase (GPAM), glycerol-3-phosphate acyltransferase
3. LysoPA(18:0/0:0) + Stearoyl-CoA => PA(18:0/18:0) + Coenzyme A; catalysed by 1-Acyl-sn-glycerol-3-phosphate acyltransferase epsilon (AGPAT5)
4. Cytidine triphosphate + PA(18:0/18:0) => Pyrophosphate + CDP-DG(18:0/18:0); catalysed by Phosphatidate cytidylyltransferase 2 (CDS2)
5. CDP-DG(18:0/18:0) + Glycerol 3-phosphate => PGP(18:0/18:0) + Cytidine monophosphate; catalysed by CDP-diacylglycerol--glycerol-3-phosphate 3-phosphatidyltransferase, mitochondrial (PGS1)

Proteins
Glycerol-3-phosphate dehydrogenase [NAD(+)], cytoplasmic (GPD1, P21695); 1-Acyl-sn-glycerol-3-phosphate acyltransferase epsilon (AGPAT5, Q9NUQ2); Phosphatidate cytidylyltransferase 2 (CDS2, O95674); CDP-diacylglycerol--glycerol-3-phosphate 3-phosphatidyltransferase, mitochondrial (PGS1, Q32NB8); Phosphatidylglycerophosphatase and protein-tyrosine phosphatase 1 (PTPMT1, Q8WUK0); Cardiolipin synthase (CRLS1, Q9UJA2); Glycerol-3-phosphate acyltransferase

Genes in the diagram
GPAM

Metabolites
CDP-DG(18:0/18:0); Coenzyme A; Cytidine monophosphate; Cytidine triphosphate; Dihydroxyacetone phosphate; Glycerol 3-phosphate; Heptadecanoyl-CoA; Hydrogen Ion; LysoPA(18:0/0:0); NAD; NADH; PA(18:0/18:0); PG(16:0/16:0); PGP(18:0/18:0); Phosphate; Pyrophosphate; Stearoyl-CoA; Water

References
PMID 16678169, PMID 21173190, PMID 22409430, PMID 18238778, PMID 16460752, PMID 24549054, PMID 7772607, PMID 14702039, PMID 17974005